# Cardiolipin Biosynthesis CL(16:0/18:1(11Z)/18:2(9Z,12Z)/20:4(8Z,11Z,14Z,17Z)) (SMP0098528, PW099551)

Organism: Drosophila melanogaster
Category: Metabolite Pathway / Metabolic

## Summary
Cardiolipin (CL) is an important component of the inner mitochondrial membrane where it constitutes about 20% of the total lipid composition. It is essential for the optimal function of numerous enzymes that are involved in mitochondrial energy metabolism (Wikipedia). Cardiolipin biosynthesis occurs mainly in the mitochondria, but there also exists an alternative synthesis route for CDP-diacylglycerol that takes place in the endoplasmic reticulum. This second route may supplement this pathway. All membrane-localized enzymes are coloured dark green in the image. First, dihydroxyacetone phosphate (or glycerone phosphate) from glycolysis is used by the cytosolic enzyme glycerol-3-phosphate dehydrogenase [NAD(+)] to synthesize sn-glycerol 3-phosphate. Second, the mitochondrial outer membrane enzyme glycerol-3-phosphate acyltransferase esterifies an acyl-group to the sn-1 position of sn-glycerol 3-phosphate to form 1-acyl-sn-glycerol 3-phosphate (lysophosphatidic acid or LPA). Third, the enzyme 1-acyl-sn-glycerol-3-phosphate acyltransferase converts LPA into phosphatidic acid (PA or 1,2-diacyl-sn-glycerol 3-phosphate) by esterifying an acyl-group to the sn-2 position of the glycerol backbone. PA is then transferred to the inner mitochondrial membrane to continue cardiolipin synthesis. Fourth, magnesium-dependent phosphatidate cytidylyltransferase catalyzes the conversion of PA into CDP-diacylglycerol. Fifth, CDP-diacylglycerol--glycerol-3-phosphate 3-phosphatidyltransferase synthesizes phosphatidylglycerophosphate (PGP). Sixth, phosphatidylglycerophosphatase and protein-tyrosine phosphatase dephosphorylates PGP to form phosphatidylglycerol (PG). Last, cardiolipin synthase catalyzes the synthesis of cardiolipin by transferring a phosphatidyl group from a second CDP-diacylglycerol to PG. It requires a divalent metal cation cofactor.

## Steps
1. NADH + Dihydroxyacetone phosphate + Hydrogen Ion => NAD + Glycerol 3-phosphate; catalyst: Glycerol-3-phosphate dehydrogenase [NAD(+)], cytoplasmic (Gpdh)
2. Palmityl-CoA + Glycerol 3-phosphate => Coenzyme A + LPA(16:0/0:0); catalyst: BcDNA.GH07066 (mino)
3. LPA(16:0/0:0) + cis-Vaccenoyl-CoA => Coenzyme A + PA(16:0/18:1(11Z)); catalyst: 1-acyl-sn-glycerol-3-phosphate acyltransferase (Agpat1)
4. Transport: PA(16:0/18:1(11Z)) [Mitochondrial Outer Membrane] => PA(16:0/18:1(11Z)) [Mitochondrial Inner Membrane]
5. Cytidine triphosphate + PA(16:0/18:1(11Z)) => CDP-DG(16:0/18:1(11Z)) + Pyrophosphate; catalyst: Phosphatidate cytidylyltransferase (CdsA-RA); EC 2.7.7.41
6. CDP-DG(16:0/18:1(11Z)) + Glycerol 3-phosphate => Cytidine monophosphate + PGP(16:0/18:1(11Z)); catalyst: CDP-diacylglycerol--glycerol-3-phosphate 3-phosphatidyltransferase (PL D); EC 2.7.8.5
7. Water + PGP(16:0/18:1(11Z)) => PG(16:0/18:1(11Z)) + Phosphate; catalyst: Phosphatidylglycerophosphatase and protein-tyrosine phosphatase 1 (PTPMT1)
8. CDP-DG(18:2(9Z,12Z)/20:4(8Z,11Z,14Z,17Z)) + PG(16:0/18:1(11Z)) => Cytidine monophosphate + CL(16:0/18:1(11Z)/18:2(9Z,12Z)/20:4(8Z,11Z,14Z,17Z)); catalyst: Probable cardiolipin synthase (CMP-forming) (CLS)

## Linked pathways
Glycolysis via Dihydroxyacetone phosphate

## Proteins
Phosphatidate cytidylyltransferase (CdsA-RA, B6IDT4); BcDNA.GH07066 (mino, Q9Y137); 1-acyl-sn-glycerol-3-phosphate acyltransferase (Agpat1, Q9VYJ4); Glycerol-3-phosphate dehydrogenase [NAD(+)], cytoplasmic (Gpdh, Q9VML0); CDP-diacylglycerol--glycerol-3-phosphate 3-phosphatidyltransferase (PL D, Q9VE36); Phosphatidylglycerophosphatase and protein-tyrosine phosphatase 1 (PTPMT1, Q9VCI6); Probable cardiolipin synthase (CMP-forming) (CLS, Q9VBN4)

## Metabolites
CDP-DG(16:0/18:1(11Z)); CDP-DG(18:2(9Z,12Z)/20:4(8Z,11Z,14Z,17Z)); CL(16:0/18:1(11Z)/18:2(9Z,12Z)/20:4(8Z,11Z,14Z,17Z)); Coenzyme A; Cytidine monophosphate; Cytidine triphosphate; Dihydroxyacetone phosphate; Glycerol 3-phosphate; Hydrogen Ion; LPA(16:0/0:0); NAD; NADH; PA(16:0/18:1(11Z)); PG(16:0/18:1(11Z)); PGP(16:0/18:1(11Z)); Palmityl-CoA; Phosphate; Pyrophosphate; Water; cis-Vaccenoyl-CoA

## References
PMID 21676256, PMID 22409430, PMID 21985965, PMID 10731132, PMID 12537568, PMID 12537572